A KEGG organism pathway
Organism: Paenibacillus sp. FSL H7-0737 (Prokaryotes > Bacteria > Bacilli > Paenibacillus)
Genes are placed on KEGG's reference pathway by orthology. The organism may not use every step.

[Reaction sequence 1]
1) Tetrahydrofolate <=> 5,10-Methylenetetrahydrofolate. 5,10-Methylenetetrahydrofolate + Glycine + H2O <=> Tetrahydrofolate + L-Serine (R00945, EC 2.1.2.1). Catalysed by glycine hydroxymethyltransferase: H70737_28500.
2) 5,10-Methylenetetrahydrofolate <=> 5,10-Methenyltetrahydrofolate. 5,10-Methylenetetrahydrofolate + NADP+ <=> 5,10-Methenyltetrahydrofolate + NADPH (R01220, EC 1.5.1.5). Catalysed by methylenetetrahydrofolate dehydrogenase (NADP+) / methenyltetrahydrofolate cyclohydrolase: H70737_21905.
3) 5,10-Methenyltetrahydrofolate <=> 10-Formyltetrahydrofolate. 5,10-Methenyltetrahydrofolate + H2O <=> 10-Formyltetrahydrofolate + H+ (R01655, EC 3.5.4.9). Catalysed by methylenetetrahydrofolate dehydrogenase (NADP+) / methenyltetrahydrofolate cyclohydrolase: H70737_21905.
4) 10-Formyltetrahydrofolate <=> Tetrahydrofolate. Tetrahydrofolate + Formate + ATP <=> ADP + Orthophosphate + 10-Formyltetrahydrofolate (R00943, EC 6.3.4.3). Catalysed by formate--tetrahydrofolate ligase: H70737_28660.

[Further reactions]
  5-Methyltetrahydrofolate <=> Tetrahydrofolate. 5-Methyltetrahydrofolate + L-Homocysteine <=> Tetrahydrofolate + L-Methionine (R00946, EC 2.1.1.13). Catalysed by 5-methyltetrahydrofolate--homocysteine methyltransferase: H70737_16775; methionine synthase / methylenetetrahydrofolate reductase (NADH): H70737_11915.
  Tetrahydrofolate <=> 5,10-Methylenetetrahydrofolate. [Protein]-S8-aminomethyldihydrolipoyllysine + Tetrahydrofolate <=> Dihydrolipoylprotein + 5,10-Methylenetetrahydrofolate + Ammonia (R04125, EC 2.1.2.10). Catalysed by glycine cleavage system T protein (aminomethyltransferase): H70737_27945.
  5,10-Methylenetetrahydrofolate <=> Dihydrofolate. dUMP + 5,10-Methylenetetrahydrofolate <=> Dihydrofolate + dTMP (R02101, EC 2.1.1.45). Catalysed by thymidylate synthase: H70737_16665.
  Dihydrofolate <=> Tetrahydrofolate. Tetrahydrofolate + NAD+ <=> Dihydrofolate + NADH + H+ (R00936, EC 1.5.1.3). Catalysed by dihydrofolate reductase: H70737_16660.
  Dihydrofolate <=> Tetrahydrofolate. Tetrahydrofolate + NADP+ <=> Dihydrofolate + NADPH + H+ (R00939, EC 1.5.1.3). Catalysed by dihydrofolate reductase: H70737_16660.
  5,10-Methylenetetrahydrofolate => 5-Methyltetrahydrofolate. 5-Methyltetrahydrofolate + NAD+ <=> 5,10-Methylenetetrahydrofolate + NADH + H+ (R07168, EC 1.5.1.54). Catalysed by methionine synthase / methylenetetrahydrofolate reductase (NADH): H70737_11915.
  5,10-Methenyltetrahydrofolate => Folinic acid. Folinic acid <=> 5,10-Methenyltetrahydrofolate + H2O (R02300, EC 2.1.2.10). Catalysed by glycine cleavage system T protein (aminomethyltransferase): H70737_27945.
  Folinic acid => 5,10-Methenyltetrahydrofolate. ATP + Folinic acid + H+ <=> ADP + Orthophosphate + 5,10-Methenyltetrahydrofolate (R02301, EC 6.3.3.2). Catalysed by 5-formyltetrahydrofolate cyclo-ligase: H70737_05120.
  5,10-Methenyltetrahydrofolate => Tetrahydrofolate. 5'-Phosphoribosylglycinamide + 5,10-Methenyltetrahydrofolate + H2O <=> 5'-Phosphoribosyl-N-formylglycinamide + Tetrahydrofolate (R04326, EC 2.1.2.2). Catalysed by phosphoribosylglycinamide formyltransferase 1: H70737_03385.
  10-Formyltetrahydrofolate => Tetrahydrofolate. 10-Formyltetrahydrofolate + H2O <=> Formate + Tetrahydrofolate (R00944, EC 3.5.1.10). Catalysed by formyltetrahydrofolate deformylase: H70737_06055.
  10-Formyltetrahydrofolate => Tetrahydrofolate. L-Methionyl-tRNA + 10-Formyltetrahydrofolate <=> Tetrahydrofolate + N-Formylmethionyl-tRNA (R03940, EC 2.1.2.9). Catalysed by methionyl-tRNA formyltransferase: H70737_11955.
  10-Formyltetrahydrofolate <=> Tetrahydrofolate. 10-Formyltetrahydrofolate + 5'-Phosphoribosylglycinamide <=> Tetrahydrofolate + 5'-Phosphoribosyl-N-formylglycinamide (R04325, EC 2.1.2.2). Catalysed by phosphoribosylglycinamide formyltransferase 1: H70737_03385.
  10-Formyltetrahydrofolate <=> Tetrahydrofolate. 10-Formyltetrahydrofolate + 1-(5'-Phosphoribosyl)-5-amino-4-imidazolecarboxamide <=> Tetrahydrofolate + 1-(5'-Phosphoribosyl)-5-formamido-4-imidazolecarboxamide (R04560, EC 2.1.2.3). Catalysed by phosphoribosylaminoimidazolecarboxamide formyltransferase / IMP cyclohydrolase: purH (H70737_03390).
  Folate => Tetrahydrofolate. Tetrahydrofolate + 2 NAD+ <=> Folate + 2 NADH + 2 H+ (R00937, EC 1.5.1.3). Catalysed by dihydrofolate reductase: H70737_16660.
  Folate => Tetrahydrofolate. Tetrahydrofolate + 2 NADP+ <=> Folate + 2 NADPH + 2 H+ (R00940, EC 1.5.1.3). Catalysed by dihydrofolate reductase: H70737_16660.
  Folate <=> Dihydrofolate. Dihydrofolate + NAD+ <=> Folate + NADH + H+ (R02235, EC 1.5.1.3). Catalysed by dihydrofolate reductase: H70737_16660.
  Folate <=> Dihydrofolate. Dihydrofolate + NADP+ <=> Folate + NADPH + H+ (R02236, EC 1.5.1.3). Catalysed by dihydrofolate reductase: H70737_16660.

Name of this pathway: One carbon pool by folate - Paenibacillus sp. FSL H7-0737
KEGG pathway paej00670
Class: Metabolism > Metabolism of cofactors and vitamins

[Modules complete in this genome]
  Tetrahydrofolate biosynthesis, GTP => THF (M00126)
  C1-unit interconversion, prokaryotes (M00140)
  Glycine cleavage system (M00621)
